Bifidobacterium longum infantis ATCC 15697 (SysBioengLab/iLR578): Pentose phosphate pathway
Organism: Bifidobacterium longum subsp. infantis
14 reactions and 12 genes.

- ATP + 2-deoxy-D-ribose → 2-deoxy-D-ribose 5-phosphate(2-) + ADP + H+ in the cytosol. Deoxyribokinase (EC 2.7.1.15), encoded by Blon_0640 or Blon_0963.
- 2-Dehydro-3-deoxy-D-gluconate 6-phosphate → Glyceraldehyde 3-phosphate + pyruvate in the cytosol. 2-dehydro-3-deoxy-phosphogluconate aldolase (EC 4.1.2.14), no gene assigned.
- phosphate + D-xylulose 5-phosphate(2-) ⇌ Acetyl phosphate + Glyceraldehyde 3-phosphate + H2O in the cytosol. phosphoketolase (EC 4.1.2.9), no gene assigned.
- Glyceraldehyde 3-phosphate + Sedoheptulose 7-phosphate ⇌ D-Erythrose 4-phosphate + D-Fructose 6-phosphate in the cytosol. Transaldolase (EC 2.2.1.2), encoded by Blon_1095.
- Sedoheptulose 1,7-bisphosphate ⇌ Dihydroxyacetone phosphate + D-Erythrose 4-phosphate in the cytosol. Sedoheptulose 1,7-bisphosphate D-glyceraldehyde-3-phosphate-lyase (EC 4.1.2.13), encoded by Blon_0120.
- D-Erythrose 4-phosphate + D-xylulose 5-phosphate(2-) ⇌ D-Fructose 6-phosphate + Glyceraldehyde 3-phosphate in the cytosol. Transketolase (EC 2.2.1.1), encoded by Blon_1096.
- alpha-D-Ribose 5-phosphate + D-xylulose 5-phosphate(2-) ⇌ Glyceraldehyde 3-phosphate + Sedoheptulose 7-phosphate in the cytosol. Transketolase (EC 2.2.1.1), encoded by Blon_1096.
- beta-D-glucose 6-phosphate + NADP+ ⇌ 6-phospho-D-glucono-1,5-lactone + H+ + NADPH in the cytosol. beta-D-Glucose-6-phosphateNADP+ 1-oxoreductase (EC 1.1.1.49), encoded by Blon_0210.
- D-Glucose 6-phosphate + NADP+ ⇌ 6-phospho-D-glucono-1,5-lactone + H+ + NADPH in the cytosol. Glucose 6-Phosphate Dehydrogenase (EC 1.1.1.363, 1.1.1.49), encoded by Blon_0210.
- 6-Phospho-D-gluconate + NADP+ → CO2 + NADPH + D-ribulose 5-phosphate(2-) in the cytosol. Phosphogluconate Dehydrogenase (EC 1.1.1.351, 1.1.1.44), encoded by Blon_0666 or Blon_0207.
- D-ribulose 5-phosphate(2-) ⇌ D-xylulose 5-phosphate(2-) in the cytosol. Ribulose 5-Phosphate 3-Epimerase (EC 5.1.3.1), encoded by Blon_1368.
- alpha-D-Ribose 5-phosphate ⇌ D-ribulose 5-phosphate(2-) in the cytosol. Ribose-5-Phosphate Isomerase (EC 5.3.1.6), encoded by Blon_2191.
- ATP + D-ribose → ADP + H+ + alpha-D-Ribose 5-phosphate in the cytosol. Ribokinase (EC 2.7.1.15), encoded by Blon_0640 or Blon_0963.
- ATP + alpha-D-Ribose 5-phosphate ⇌ AMP + H+ + 5-Phospho-alpha-D-ribose 1-diphosphate in the cytosol. Phosphoribosylpyrophosphate Synthetase (EC 2.7.6.1), encoded by Blon_1726 or Blon_0233.